Pathway: Other glycan degradation - Streptococcus dysgalactiae subsp. equisimilis 167
KEGG pathway sdq00511
Organism: Streptococcus dysgalactiae subsp. equisimilis 167 (Prokaryotes > Bacteria > Bacilli > Streptococcus)
The steps and any description are KEGG's general ones. This genome's genes are matched to them by orthology.
Class: Metabolism > Glycan biosynthesis and metabolism

[Genes]
  SDSE167_1696: beta-galactosidase [K01190; EC 3.2.1.23]
  SDSE167_1712: alpha-mannosidase [K01191; EC 3.2.1.24]
